# Probable phospholipid-transporting ATPase IC (gene ATP8B1, UniProt O43520, HMDBP01192, locus 18q21-q22|18q21.31); also called ATPase class I type 8B member 1, Familial intrahepatic cholestasis type 1 (part 5 of 22)

Organism: Homo sapiens

## Associated metabolites
PC(18:1(11Z)/20:3(6,8,11)-OH(5)); PC(18:1(11Z)/20:3(8Z,11Z,14Z)-2OH(5,6)); PC(18:1(11Z)/20:3(8Z,11Z,14Z)-O(5,6)); PC(18:1(11Z)/20:4(5E,8Z,12Z,14Z)-OH(11R)); PC(18:1(11Z)/20:4(5Z,7E,11Z,14Z)-OH(9)); PC(18:1(11Z)/20:4(5Z,8Z,10E,14Z)-OH(12S)); PC(18:1(11Z)/20:4(5Z,8Z,11Z,13E)+=O(15)); PC(18:1(11Z)/20:4(5Z,8Z,11Z,13E)-OH(15S)); PC(18:1(11Z)/20:4(5Z,8Z,11Z,14Z)-OH(16R)); PC(18:1(11Z)/20:4(5Z,8Z,11Z,14Z)-OH(17)); PC(18:1(11Z)/20:4(5Z,8Z,11Z,14Z)-OH(18R)); PC(18:1(11Z)/20:4(5Z,8Z,11Z,14Z)-OH(19S)); PC(18:1(11Z)/20:4(5Z,8Z,11Z,14Z)-OH(20)); PC(18:1(11Z)/20:4(6E,8Z,11Z,13E)-2OH(5S,15S)); PC(18:1(11Z)/20:4(6E,8Z,11Z,14Z)+=O(5)); PC(18:1(11Z)/20:4(6E,8Z,11Z,14Z)-OH(5S)); PC(18:1(11Z)/20:4(6Z,8E,10E,14Z)-2OH(5S,12R)); PC(18:1(11Z)/20:4(7E,9E,11Z,13E)-3OH(5S,6R,15S)); PC(18:1(11Z)/20:4(8Z,11Z,14Z,17Z)-2OH(5S,6R)); PC(18:1(11Z)/20:5(5Z,8Z,10E,14Z,17Z)-OH(12)); PC(18:1(11Z)/20:5(5Z,8Z,11Z,14Z,16E)-OH(18)); PC(18:1(11Z)/20:5(5Z,8Z,11Z,14Z,16E)-OH(18R)); PC(18:1(11Z)/20:5(6E,8Z,11Z,14Z,17Z)-OH(5)); PC(18:1(11Z)/20:5(7Z,9Z,11E,13E,17Z)-3OH(5,6,15)); PC(18:1(11Z)/22:5(4Z,7Z,10Z,13Z,19Z)-O(16,17)); PC(18:1(11Z)/22:6(4Z,7Z,10Z,12E,16Z,19Z)-OH(14)); PC(18:1(11Z)/22:6(4Z,7Z,10Z,13E,15E,19Z)-OH(17)); PC(18:1(11Z)/22:6(4Z,7Z,11E,13Z,15E,19Z)-2OH(10S,17)); PC(18:1(11Z)/22:6(4Z,8Z,10Z,13Z,16Z,19Z)-OH(7)); PC(18:1(11Z)/22:6(5Z,7Z,10Z,13Z,16Z,19Z)-OH(4)); PC(18:1(11Z)/22:6(5Z,8E,10Z,13Z,15E,19Z)-2OH(7S, 17S)); PC(18:1(11Z)/5-iso PGF2VI); PC(18:1(11Z)/6 keto-PGF1alpha); PC(18:1(11Z)/LTE4); PC(18:1(11Z)/PGD1); PC(18:1(11Z)/PGD2); PC(18:1(11Z)/PGE1); PC(18:1(11Z)/PGE2); PC(18:1(11Z)/PGF1alpha); PC(18:1(11Z)/PGF2alpha); PC(18:1(11Z)/PGJ2); PC(18:1(11Z)/TXB2); PC(18:1(12Z)-2OH(9,10)/14:0); PC(18:1(12Z)-2OH(9,10)/14:1(9Z)); PC(18:1(12Z)-2OH(9,10)/15:0); PC(18:1(12Z)-2OH(9,10)/16:0); PC(18:1(12Z)-2OH(9,10)/16:1(9Z)); PC(18:1(12Z)-2OH(9,10)/17:0); PC(18:1(12Z)-2OH(9,10)/18:0); PC(18:1(12Z)-2OH(9,10)/18:1(11Z)); PC(18:1(12Z)-2OH(9,10)/18:1(9Z)); PC(18:1(12Z)-2OH(9,10)/18:2(9Z,12Z)); PC(18:1(12Z)-2OH(9,10)/18:3(6Z,9Z,12Z)); PC(18:1(12Z)-2OH(9,10)/18:3(9Z,12Z,15Z)); PC(18:1(12Z)-2OH(9,10)/18:4(6Z,9Z,12Z,15Z)); PC(18:1(12Z)-2OH(9,10)/20:0); PC(18:1(12Z)-2OH(9,10)/20:1(11Z)); PC(18:1(12Z)-2OH(9,10)/20:2(11Z,14Z)); PC(18:1(12Z)-2OH(9,10)/20:3(5Z,8Z,11Z)); PC(18:1(12Z)-2OH(9,10)/20:3(8Z,11Z,14Z)); PC(18:1(12Z)-2OH(9,10)/20:4(5Z,8Z,11Z,14Z)); PC(18:1(12Z)-2OH(9,10)/20:4(8Z,11Z,14Z,17Z)); PC(18:1(12Z)-2OH(9,10)/20:5(5Z,8Z,11Z,14Z,17Z)); PC(18:1(12Z)-2OH(9,10)/22:0); PC(18:1(12Z)-2OH(9,10)/22:1(13Z)); PC(18:1(12Z)-2OH(9,10)/22:2(13Z,16Z)); PC(18:1(12Z)-2OH(9,10)/22:3(10Z,13Z,16Z)); PC(18:1(12Z)-2OH(9,10)/22:4(7Z,10Z,13Z,16Z)); PC(18:1(12Z)-2OH(9,10)/22:5(4Z,7Z,10Z,13Z,16Z)); PC(18:1(12Z)-2OH(9,10)/22:5(7Z,10Z,13Z,16Z,19Z)); PC(18:1(12Z)-2OH(9,10)/22:6(4Z,7Z,10Z,13Z,16Z,19Z)); PC(18:1(12Z)-2OH(9,10)/24:0); PC(18:1(12Z)-2OH(9,10)/24:1(15Z)); PC(18:1(12Z)-2OH(9,10)/2:0); PC(18:1(12Z)-2OH(9,10)/DiMe(11,3)); PC(18:1(12Z)-2OH(9,10)/DiMe(11,5)); PC(18:1(12Z)-2OH(9,10)/DiMe(13,5)); PC(18:1(12Z)-2OH(9,10)/DiMe(9,3)); PC(18:1(12Z)-2OH(9,10)/DiMe(9,5)); PC(18:1(12Z)-2OH(9,10)/P-16:0); PC(18:1(12Z)-2OH(9,10)/P-18:0); PC(18:1(12Z)-2OH(9,10)/P-18:1(11Z)); PC(18:1(12Z)-2OH(9,10)/P-18:1(9Z)); PC(18:1(12Z)-O(9S,10R)/14:0); PC(18:1(12Z)-O(9S,10R)/14:1(9Z)); PC(18:1(12Z)-O(9S,10R)/15:0); PC(18:1(12Z)-O(9S,10R)/16:0); PC(18:1(12Z)-O(9S,10R)/16:1(9Z)); PC(18:1(12Z)-O(9S,10R)/17:0); PC(18:1(12Z)-O(9S,10R)/18:0); PC(18:1(12Z)-O(9S,10R)/18:1(11Z)); PC(18:1(12Z)-O(9S,10R)/18:1(9Z)); PC(18:1(12Z)-O(9S,10R)/18:2(9Z,12Z)); PC(18:1(12Z)-O(9S,10R)/18:3(6Z,9Z,12Z)); PC(18:1(12Z)-O(9S,10R)/18:3(9Z,12Z,15Z)); PC(18:1(12Z)-O(9S,10R)/18:4(6Z,9Z,12Z,15Z)); PC(18:1(12Z)-O(9S,10R)/20:0); PC(18:1(12Z)-O(9S,10R)/20:1(11Z)); PC(18:1(12Z)-O(9S,10R)/20:2(11Z,14Z)); PC(18:1(12Z)-O(9S,10R)/20:3(5Z,8Z,11Z)); PC(18:1(12Z)-O(9S,10R)/20:3(8Z,11Z,14Z)); PC(18:1(12Z)-O(9S,10R)/20:4(5Z,8Z,11Z,14Z)); PC(18:1(12Z)-O(9S,10R)/20:4(8Z,11Z,14Z,17Z)); PC(18:1(12Z)-O(9S,10R)/20:5(5Z,8Z,11Z,14Z,17Z)); PC(18:1(12Z)-O(9S,10R)/22:0); PC(18:1(12Z)-O(9S,10R)/22:1(13Z)); PC(18:1(12Z)-O(9S,10R)/22:2(13Z,16Z)); PC(18:1(12Z)-O(9S,10R)/22:3(10Z,13Z,16Z)); PC(18:1(12Z)-O(9S,10R)/22:4(7Z,10Z,13Z,16Z)); PC(18:1(12Z)-O(9S,10R)/22:5(4Z,7Z,10Z,13Z,16Z)); PC(18:1(12Z)-O(9S,10R)/22:5(7Z,10Z,13Z,16Z,19Z)); PC(18:1(12Z)-O(9S,10R)/22:6(4Z,7Z,10Z,13Z,16Z,19Z)); PC(18:1(12Z)-O(9S,10R)/24:0); PC(18:1(12Z)-O(9S,10R)/24:1(15Z)); PC(18:1(12Z)-O(9S,10R)/2:0); PC(18:1(12Z)-O(9S,10R)/DiMe(11,3)); PC(18:1(12Z)-O(9S,10R)/DiMe(11,5)); PC(18:1(12Z)-O(9S,10R)/DiMe(13,5)); PC(18:1(12Z)-O(9S,10R)/DiMe(9,3)); PC(18:1(12Z)-O(9S,10R)/DiMe(9,5)); PC(18:1(12Z)-O(9S,10R)/P-16:0); PC(18:1(12Z)-O(9S,10R)/P-18:0); PC(18:1(12Z)-O(9S,10R)/P-18:1(11Z)); PC(18:1(12Z)-O(9S,10R)/P-18:1(9Z)); PC(18:1(6Z)/0:0); PC(18:1(9Z)-O(12,13)/14:0); PC(18:1(9Z)-O(12,13)/14:1(9Z)); PC(18:1(9Z)-O(12,13)/15:0); PC(18:1(9Z)-O(12,13)/16:0); PC(18:1(9Z)-O(12,13)/16:1(9Z)); PC(18:1(9Z)-O(12,13)/17:0); PC(18:1(9Z)-O(12,13)/18:0); PC(18:1(9Z)-O(12,13)/18:1(11Z)); PC(18:1(9Z)-O(12,13)/18:1(9Z)); PC(18:1(9Z)-O(12,13)/18:2(9Z,12Z)); PC(18:1(9Z)-O(12,13)/18:3(6Z,9Z,12Z)); PC(18:1(9Z)-O(12,13)/18:3(9Z,12Z,15Z)); PC(18:1(9Z)-O(12,13)/18:4(6Z,9Z,12Z,15Z)); PC(18:1(9Z)-O(12,13)/20:0); PC(18:1(9Z)-O(12,13)/20:1(11Z)); PC(18:1(9Z)-O(12,13)/20:2(11Z,14Z)); PC(18:1(9Z)-O(12,13)/20:3(5Z,8Z,11Z)); PC(18:1(9Z)-O(12,13)/20:3(8Z,11Z,14Z)); PC(18:1(9Z)-O(12,13)/20:4(5Z,8Z,11Z,14Z)); PC(18:1(9Z)-O(12,13)/20:4(8Z,11Z,14Z,17Z)); PC(18:1(9Z)-O(12,13)/20:5(5Z,8Z,11Z,14Z,17Z)); PC(18:1(9Z)-O(12,13)/22:0); PC(18:1(9Z)-O(12,13)/22:1(13Z)); PC(18:1(9Z)-O(12,13)/22:2(13Z,16Z)); PC(18:1(9Z)-O(12,13)/22:3(10Z,13Z,16Z)); PC(18:1(9Z)-O(12,13)/22:4(7Z,10Z,13Z,16Z)); PC(18:1(9Z)-O(12,13)/22:5(4Z,7Z,10Z,13Z,16Z)); PC(18:1(9Z)-O(12,13)/22:5(7Z,10Z,13Z,16Z,19Z)); PC(18:1(9Z)-O(12,13)/22:6(4Z,7Z,10Z,13Z,16Z,19Z)); PC(18:1(9Z)-O(12,13)/24:0); PC(18:1(9Z)-O(12,13)/24:1(15Z)); PC(18:1(9Z)-O(12,13)/2:0); PC(18:1(9Z)-O(12,13)/DiMe(11,3)); PC(18:1(9Z)-O(12,13)/DiMe(11,5)); PC(18:1(9Z)-O(12,13)/DiMe(13,5)); PC(18:1(9Z)-O(12,13)/DiMe(9,3)); PC(18:1(9Z)-O(12,13)/DiMe(9,5)); PC(18:1(9Z)-O(12,13)/P-16:0); PC(18:1(9Z)-O(12,13)/P-18:0); PC(18:1(9Z)-O(12,13)/P-18:1(11Z)); PC(18:1(9Z)-O(12,13)/P-18:1(9Z)); PC(18:1(9Z)/17:0); PC(18:1(9Z)/18:1(12Z)-2OH(9,10)); PC(18:1(9Z)/18:1(12Z)-O(9S,10R)); PC(18:1(9Z)/18:1(9Z)-O(12,13)); PC(18:1(9Z)/18:2(10E,12Z)+=O(9)); PC(18:1(9Z)/18:2(6Z,9Z)); PC(18:1(9Z)/18:2(9Z,11E)+=O(13)); PC(18:1(9Z)/18:3(10,12,15)-OH(9)); PC(18:1(9Z)/18:3(9,11,15)-OH(13)); PC(18:1(9Z)/20:3(5Z,11Z,14Z)-O(8,9)); PC(18:1(9Z)/20:3(5Z,8Z,11Z)-O(14R,15S)); PC(18:1(9Z)/20:3(5Z,8Z,14Z)-O(11S,12R)); PC(18:1(9Z)/20:3(6,8,11)-OH(5)); PC(18:1(9Z)/20:3(8Z,11Z,14Z)-2OH(5,6)); PC(18:1(9Z)/20:3(8Z,11Z,14Z)-O(5,6)); PC(18:1(9Z)/20:4(5E,8Z,12Z,14Z)-OH(11R)); PC(18:1(9Z)/20:4(5Z,7E,11Z,14Z)-OH(9)); PC(18:1(9Z)/20:4(5Z,8Z,10E,14Z)-OH(12S)); PC(18:1(9Z)/20:4(5Z,8Z,11Z,13E)+=O(15)); PC(18:1(9Z)/20:4(5Z,8Z,11Z,13E)-OH(15S)); PC(18:1(9Z)/20:4(5Z,8Z,11Z,14Z)-OH(16R)); PC(18:1(9Z)/20:4(5Z,8Z,11Z,14Z)-OH(17)); PC(18:1(9Z)/20:4(5Z,8Z,11Z,14Z)-OH(18R)); PC(18:1(9Z)/20:4(5Z,8Z,11Z,14Z)-OH(19S)); PC(18:1(9Z)/20:4(5Z,8Z,11Z,14Z)-OH(20)); PC(18:1(9Z)/20:4(6E,8Z,11Z,13E)-2OH(5S,15S)); PC(18:1(9Z)/20:4(6E,8Z,11Z,14Z)+=O(5)); PC(18:1(9Z)/20:4(6E,8Z,11Z,14Z)-OH(5S)); PC(18:1(9Z)/20:4(6Z,8E,10E,14Z)-2OH(5S,12R)); PC(18:1(9Z)/20:4(7E,9E,11Z,13E)-3OH(5S,6R,15S)); PC(18:1(9Z)/20:4(8Z,11Z,14Z,17Z)-2OH(5S,6R)); PC(18:1(9Z)/20:5(5Z,8Z,10E,14Z,17Z)-OH(12)); PC(18:1(9Z)/20:5(5Z,8Z,11Z,14Z,16E)-OH(18)); PC(18:1(9Z)/20:5(5Z,8Z,11Z,14Z,16E)-OH(18R)); PC(18:1(9Z)/20:5(6E,8Z,11Z,14Z,17Z)-OH(5)); PC(18:1(9Z)/20:5(7Z,9Z,11E,13E,17Z)-3OH(5,6,15)); PC(18:1(9Z)/22:5(4Z,7Z,10Z,13Z,19Z)-O(16,17)); PC(18:1(9Z)/22:6(4Z,7Z,10Z,12E,16Z,19Z)-OH(14)); PC(18:1(9Z)/22:6(4Z,7Z,10Z,13E,15E,19Z)-OH(17)); PC(18:1(9Z)/22:6(4Z,7Z,11E,13Z,15E,19Z)-2OH(10S,17)); PC(18:1(9Z)/22:6(4Z,8Z,10Z,13Z,16Z,19Z)-OH(7)); PC(18:1(9Z)/22:6(5Z,7Z,10Z,13Z,16Z,19Z)-OH(4)); PC(18:1(9Z)/22:6(5Z,8E,10Z,13Z,15E,19Z)-2OH(7S, 17S)); PC(18:1(9Z)/5-iso PGF2VI); PC(18:1(9Z)/6 keto-PGF1alpha); PC(18:1(9Z)/LTE4); PC(18:1(9Z)/PGD1); PC(18:1(9Z)/PGD2); PC(18:1(9Z)/PGE1); PC(18:1(9Z)/PGE2); PC(18:1(9Z)/PGF1alpha); PC(18:1(9Z)/PGF2alpha); PC(18:1(9Z)/PGJ2); PC(18:1(9Z)/TXB2); PC(18:2(10E,12Z)+=O(9)/14:0); PC(18:2(10E,12Z)+=O(9)/14:1(9Z)); PC(18:2(10E,12Z)+=O(9)/15:0); PC(18:2(10E,12Z)+=O(9)/16:0); PC(18:2(10E,12Z)+=O(9)/16:1(9Z)); PC(18:2(10E,12Z)+=O(9)/17:0); PC(18:2(10E,12Z)+=O(9)/18:0); PC(18:2(10E,12Z)+=O(9)/18:1(11Z)); PC(18:2(10E,12Z)+=O(9)/18:1(9Z)); PC(18:2(10E,12Z)+=O(9)/18:2(9Z,12Z)); PC(18:2(10E,12Z)+=O(9)/18:3(6Z,9Z,12Z)); PC(18:2(10E,12Z)+=O(9)/18:3(9Z,12Z,15Z)); PC(18:2(10E,12Z)+=O(9)/18:4(6Z,9Z,12Z,15Z)); PC(18:2(10E,12Z)+=O(9)/20:0); PC(18:2(10E,12Z)+=O(9)/20:1(11Z)); PC(18:2(10E,12Z)+=O(9)/20:2(11Z,14Z)); PC(18:2(10E,12Z)+=O(9)/20:3(5Z,8Z,11Z)); PC(18:2(10E,12Z)+=O(9)/20:3(8Z,11Z,14Z)); PC(18:2(10E,12Z)+=O(9)/20:4(5Z,8Z,11Z,14Z)); PC(18:2(10E,12Z)+=O(9)/20:4(8Z,11Z,14Z,17Z)); PC(18:2(10E,12Z)+=O(9)/20:5(5Z,8Z,11Z,14Z,17Z)); PC(18:2(10E,12Z)+=O(9)/22:0); PC(18:2(10E,12Z)+=O(9)/22:1(13Z)); PC(18:2(10E,12Z)+=O(9)/22:2(13Z,16Z)); PC(18:2(10E,12Z)+=O(9)/22:3(10Z,13Z,16Z)); PC(18:2(10E,12Z)+=O(9)/22:4(7Z,10Z,13Z,16Z)); PC(18:2(10E,12Z)+=O(9)/22:5(4Z,7Z,10Z,13Z,16Z)); PC(18:2(10E,12Z)+=O(9)/22:5(7Z,10Z,13Z,16Z,19Z)); PC(18:2(10E,12Z)+=O(9)/22:6(4Z,7Z,10Z,13Z,16Z,19Z)); PC(18:2(10E,12Z)+=O(9)/24:0); PC(18:2(10E,12Z)+=O(9)/24:1(15Z)); PC(18:2(10E,12Z)+=O(9)/2:0); PC(18:2(10E,12Z)+=O(9)/DiMe(11,3)); PC(18:2(10E,12Z)+=O(9)/DiMe(11,5)); PC(18:2(10E,12Z)+=O(9)/DiMe(13,5)); PC(18:2(10E,12Z)+=O(9)/DiMe(9,3)); PC(18:2(10E,12Z)+=O(9)/DiMe(9,5)); PC(18:2(10E,12Z)+=O(9)/P-16:0); PC(18:2(10E,12Z)+=O(9)/P-18:0); PC(18:2(10E,12Z)+=O(9)/P-18:1(11Z)); PC(18:2(10E,12Z)+=O(9)/P-18:1(9Z)); PC(18:2(9Z,11E)+=O(13)/14:0); PC(18:2(9Z,11E)+=O(13)/14:1(9Z)); PC(18:2(9Z,11E)+=O(13)/15:0); PC(18:2(9Z,11E)+=O(13)/16:0); PC(18:2(9Z,11E)+=O(13)/16:1(9Z)); PC(18:2(9Z,11E)+=O(13)/17:0); PC(18:2(9Z,11E)+=O(13)/18:0); PC(18:2(9Z,11E)+=O(13)/18:1(11Z)); PC(18:2(9Z,11E)+=O(13)/18:1(9Z)); PC(18:2(9Z,11E)+=O(13)/18:2(9Z,12Z)); PC(18:2(9Z,11E)+=O(13)/18:3(6Z,9Z,12Z)); PC(18:2(9Z,11E)+=O(13)/18:3(9Z,12Z,15Z)); PC(18:2(9Z,11E)+=O(13)/18:4(6Z,9Z,12Z,15Z)); PC(18:2(9Z,11E)+=O(13)/20:0); PC(18:2(9Z,11E)+=O(13)/20:1(11Z)); PC(18:2(9Z,11E)+=O(13)/20:2(11Z,14Z)); PC(18:2(9Z,11E)+=O(13)/20:3(5Z,8Z,11Z)); PC(18:2(9Z,11E)+=O(13)/20:3(8Z,11Z,14Z)); PC(18:2(9Z,11E)+=O(13)/20:4(5Z,8Z,11Z,14Z)); PC(18:2(9Z,11E)+=O(13)/20:4(8Z,11Z,14Z,17Z)); PC(18:2(9Z,11E)+=O(13)/20:5(5Z,8Z,11Z,14Z,17Z)); PC(18:2(9Z,11E)+=O(13)/22:0); PC(18:2(9Z,11E)+=O(13)/22:1(13Z)); PC(18:2(9Z,11E)+=O(13)/22:2(13Z,16Z)); PC(18:2(9Z,11E)+=O(13)/22:3(10Z,13Z,16Z)); PC(18:2(9Z,11E)+=O(13)/22:4(7Z,10Z,13Z,16Z)); PC(18:2(9Z,11E)+=O(13)/22:5(4Z,7Z,10Z,13Z,16Z)); PC(18:2(9Z,11E)+=O(13)/22:5(7Z,10Z,13Z,16Z,19Z)); PC(18:2(9Z,11E)+=O(13)/22:6(4Z,7Z,10Z,13Z,16Z,19Z)); PC(18:2(9Z,11E)+=O(13)/24:0); PC(18:2(9Z,11E)+=O(13)/24:1(15Z)); PC(18:2(9Z,11E)+=O(13)/2:0); PC(18:2(9Z,11E)+=O(13)/DiMe(11,3)); PC(18:2(9Z,11E)+=O(13)/DiMe(11,5)); PC(18:2(9Z,11E)+=O(13)/DiMe(13,5)); PC(18:2(9Z,11E)+=O(13)/DiMe(9,3)); PC(18:2(9Z,11E)+=O(13)/DiMe(9,5)); PC(18:2(9Z,11E)+=O(13)/P-16:0); PC(18:2(9Z,11E)+=O(13)/P-18:0); PC(18:2(9Z,11E)+=O(13)/P-18:1(11Z)); PC(18:2(9Z,11E)+=O(13)/P-18:1(9Z)); PC(18:2(9Z,12Z)/17:0); PC(18:2(9Z,12Z)/18:1(12Z)-2OH(9,10)); PC(18:2(9Z,12Z)/18:1(12Z)-O(9S,10R)); PC(18:2(9Z,12Z)/18:1(9Z)-O(12,13)); PC(18:2(9Z,12Z)/18:2(10E,12Z)+=O(9)); PC(18:2(9Z,12Z)/18:2(9Z,11E)+=O(13)); PC(18:2(9Z,12Z)/18:3(10,12,15)-OH(9)); PC(18:2(9Z,12Z)/18:3(9,11,15)-OH(13)); PC(18:2(9Z,12Z)/19:0); PC(18:2(9Z,12Z)/20:3(5Z,11Z,14Z)-O(8,9)); PC(18:2(9Z,12Z)/20:3(5Z,8Z,11Z)-O(14R,15S)); PC(18:2(9Z,12Z)/20:3(5Z,8Z,14Z)-O(11S,12R)); PC(18:2(9Z,12Z)/20:3(6,8,11)-OH(5)); PC(18:2(9Z,12Z)/20:3(8Z,11Z,14Z)-2OH(5,6)); PC(18:2(9Z,12Z)/20:3(8Z,11Z,14Z)-O(5,6)); PC(18:2(9Z,12Z)/20:4(5E,8Z,12Z,14Z)-OH(11R)); PC(18:2(9Z,12Z)/20:4(5Z,7E,11Z,14Z)-OH(9)); PC(18:2(9Z,12Z)/20:4(5Z,8Z,10E,14Z)-OH(12S)); PC(18:2(9Z,12Z)/20:4(5Z,8Z,11Z,13E)+=O(15)); PC(18:2(9Z,12Z)/20:4(5Z,8Z,11Z,13E)-OH(15S)); PC(18:2(9Z,12Z)/20:4(5Z,8Z,11Z,14Z)-OH(16R)); PC(18:2(9Z,12Z)/20:4(5Z,8Z,11Z,14Z)-OH(17)); PC(18:2(9Z,12Z)/20:4(5Z,8Z,11Z,14Z)-OH(18R)); PC(18:2(9Z,12Z)/20:4(5Z,8Z,11Z,14Z)-OH(19S)); PC(18:2(9Z,12Z)/20:4(5Z,8Z,11Z,14Z)-OH(20)); PC(18:2(9Z,12Z)/20:4(6E,8Z,11Z,13E)-2OH(5S,15S)); PC(18:2(9Z,12Z)/20:4(6E,8Z,11Z,14Z)+=O(5)); PC(18:2(9Z,12Z)/20:4(6E,8Z,11Z,14Z)-OH(5S)); PC(18:2(9Z,12Z)/20:4(6Z,8E,10E,14Z)-2OH(5S,12R)); PC(18:2(9Z,12Z)/20:4(7E,9E,11Z,13E)-3OH(5S,6R,15S)); PC(18:2(9Z,12Z)/20:4(8Z,11Z,14Z,17Z)-2OH(5S,6R)); PC(18:2(9Z,12Z)/20:5(5Z,8Z,10E,14Z,17Z)-OH(12)); PC(18:2(9Z,12Z)/20:5(5Z,8Z,11Z,14Z,16E)-OH(18)); PC(18:2(9Z,12Z)/20:5(5Z,8Z,11Z,14Z,16E)-OH(18R)); PC(18:2(9Z,12Z)/20:5(6E,8Z,11Z,14Z,17Z)-OH(5)); PC(18:2(9Z,12Z)/20:5(7Z,9Z,11E,13E,17Z)-3OH(5,6,15)); PC(18:2(9Z,12Z)/22:5(4Z,7Z,10Z,13Z,19Z)-O(16,17)); PC(18:2(9Z,12Z)/22:6(4Z,7Z,10Z,12E,16Z,19Z)-OH(14)); PC(18:2(9Z,12Z)/22:6(4Z,7Z,10Z,13E,15E,19Z)-OH(17)); PC(18:2(9Z,12Z)/22:6(4Z,7Z,11E,13Z,15E,19Z)-2OH(10S,17)); PC(18:2(9Z,12Z)/22:6(4Z,8Z,10Z,13Z,16Z,19Z)-OH(7)); PC(18:2(9Z,12Z)/22:6(5Z,7Z,10Z,13Z,16Z,19Z)-OH(4)); PC(18:2(9Z,12Z)/22:6(5Z,8E,10Z,13Z,15E,19Z)-2OH(7S, 17S)); PC(18:2(9Z,12Z)/5-iso PGF2VI); PC(18:2(9Z,12Z)/6 keto-PGF1alpha); PC(18:2(9Z,12Z)/LTE4); PC(18:2(9Z,12Z)/PGD1); PC(18:2(9Z,12Z)/PGD2); PC(18:2(9Z,12Z)/PGE1); PC(18:2(9Z,12Z)/PGE2); PC(18:2(9Z,12Z)/PGF1alpha); PC(18:2(9Z,12Z)/PGJ2); PC(18:2(9Z,12Z)/TXB2); PC(18:3(10,12,15)-OH(9)/14:0); PC(18:3(10,12,15)-OH(9)/14:1(9Z)); PC(18:3(10,12,15)-OH(9)/15:0); PC(18:3(10,12,15)-OH(9)/16:0); PC(18:3(10,12,15)-OH(9)/16:1(9Z)); PC(18:3(10,12,15)-OH(9)/17:0); PC(18:3(10,12,15)-OH(9)/18:0); PC(18:3(10,12,15)-OH(9)/18:1(11Z)); PC(18:3(10,12,15)-OH(9)/18:1(9Z)); PC(18:3(10,12,15)-OH(9)/18:2(9Z,12Z)); PC(18:3(10,12,15)-OH(9)/18:3(6Z,9Z,12Z)); PC(18:3(10,12,15)-OH(9)/18:3(9Z,12Z,15Z)); PC(18:3(10,12,15)-OH(9)/18:4(6Z,9Z,12Z,15Z)); PC(18:3(10,12,15)-OH(9)/20:0); PC(18:3(10,12,15)-OH(9)/20:1(11Z)); PC(18:3(10,12,15)-OH(9)/20:2(11Z,14Z)); PC(18:3(10,12,15)-OH(9)/20:3(5Z,8Z,11Z)); PC(18:3(10,12,15)-OH(9)/20:3(8Z,11Z,14Z)); PC(18:3(10,12,15)-OH(9)/20:4(5Z,8Z,11Z,14Z)); PC(18:3(10,12,15)-OH(9)/20:4(8Z,11Z,14Z,17Z)); PC(18:3(10,12,15)-OH(9)/20:5(5Z,8Z,11Z,14Z,17Z)); PC(18:3(10,12,15)-OH(9)/22:0); PC(18:3(10,12,15)-OH(9)/22:1(13Z)); PC(18:3(10,12,15)-OH(9)/22:2(13Z,16Z)); PC(18:3(10,12,15)-OH(9)/22:3(10Z,13Z,16Z)); PC(18:3(10,12,15)-OH(9)/22:4(7Z,10Z,13Z,16Z)); PC(18:3(10,12,15)-OH(9)/22:5(4Z,7Z,10Z,13Z,16Z)); PC(18:3(10,12,15)-OH(9)/22:5(7Z,10Z,13Z,16Z,19Z)); PC(18:3(10,12,15)-OH(9)/22:6(4Z,7Z,10Z,13Z,16Z,19Z)); PC(18:3(10,12,15)-OH(9)/24:0); PC(18:3(10,12,15)-OH(9)/24:1(15Z)); PC(18:3(10,12,15)-OH(9)/2:0); PC(18:3(10,12,15)-OH(9)/DiMe(11,3)); PC(18:3(10,12,15)-OH(9)/DiMe(11,5)); PC(18:3(10,12,15)-OH(9)/DiMe(13,5)); PC(18:3(10,12,15)-OH(9)/DiMe(9,3)); PC(18:3(10,12,15)-OH(9)/DiMe(9,5)); PC(18:3(10,12,15)-OH(9)/P-16:0); PC(18:3(10,12,15)-OH(9)/P-18:0); PC(18:3(10,12,15)-OH(9)/P-18:1(11Z)); PC(18:3(10,12,15)-OH(9)/P-18:1(9Z)); PC(18:3(6Z,9Z,12Z)/18:1(12Z)-2OH(9,10)); PC(18:3(6Z,9Z,12Z)/18:1(12Z)-O(9S,10R)); PC(18:3(6Z,9Z,12Z)/18:1(9Z)-O(12,13)); PC(18:3(6Z,9Z,12Z)/18:2(10E,12Z)+=O(9)); PC(18:3(6Z,9Z,12Z)/18:2(9Z,11E)+=O(13)); PC(18:3(6Z,9Z,12Z)/18:3(10,12,15)-OH(9)); PC(18:3(6Z,9Z,12Z)/18:3(9,11,15)-OH(13)); PC(18:3(6Z,9Z,12Z)/20:3(5Z,11Z,14Z)-O(8,9)); PC(18:3(6Z,9Z,12Z)/20:3(5Z,8Z,11Z)-O(14R,15S)); PC(18:3(6Z,9Z,12Z)/20:3(5Z,8Z,14Z)-O(11S,12R)); PC(18:3(6Z,9Z,12Z)/20:3(6,8,11)-OH(5)); PC(18:3(6Z,9Z,12Z)/20:3(8Z,11Z,14Z)-2OH(5,6)); PC(18:3(6Z,9Z,12Z)/20:3(8Z,11Z,14Z)-O(5,6)); PC(18:3(6Z,9Z,12Z)/20:4(5E,8Z,12Z,14Z)-OH(11R)); PC(18:3(6Z,9Z,12Z)/20:4(5Z,7E,11Z,14Z)-OH(9)); PC(18:3(6Z,9Z,12Z)/20:4(5Z,8Z,10E,14Z)-OH(12S)); PC(18:3(6Z,9Z,12Z)/20:4(5Z,8Z,11Z,13E)+=O(15)); PC(18:3(6Z,9Z,12Z)/20:4(5Z,8Z,11Z,13E)-OH(15S)); PC(18:3(6Z,9Z,12Z)/20:4(5Z,8Z,11Z,14Z)-OH(16R)); PC(18:3(6Z,9Z,12Z)/20:4(5Z,8Z,11Z,14Z)-OH(17)); PC(18:3(6Z,9Z,12Z)/20:4(5Z,8Z,11Z,14Z)-OH(18R)); PC(18:3(6Z,9Z,12Z)/20:4(5Z,8Z,11Z,14Z)-OH(19S)); PC(18:3(6Z,9Z,12Z)/20:4(5Z,8Z,11Z,14Z)-OH(20)); PC(18:3(6Z,9Z,12Z)/20:4(6E,8Z,11Z,13E)-2OH(5S,15S)); PC(18:3(6Z,9Z,12Z)/20:4(6E,8Z,11Z,14Z)+=O(5)); PC(18:3(6Z,9Z,12Z)/20:4(6E,8Z,11Z,14Z)-OH(5S)); PC(18:3(6Z,9Z,12Z)/20:4(6Z,8E,10E,14Z)-2OH(5S,12R)); PC(18:3(6Z,9Z,12Z)/20:4(7E,9E,11Z,13E)-3OH(5S,6R,15S)); PC(18:3(6Z,9Z,12Z)/20:4(8Z,11Z,14Z,17Z)-2OH(5S,6R)); PC(18:3(6Z,9Z,12Z)/20:5(5Z,8Z,10E,14Z,17Z)-OH(12)); PC(18:3(6Z,9Z,12Z)/20:5(5Z,8Z,11Z,14Z,16E)-OH(18)); PC(18:3(6Z,9Z,12Z)/20:5(5Z,8Z,11Z,14Z,16E)-OH(18R)); PC(18:3(6Z,9Z,12Z)/20:5(6E,8Z,11Z,14Z,17Z)-OH(5)); PC(18:3(6Z,9Z,12Z)/20:5(7Z,9Z,11E,13E,17Z)-3OH(5,6,15)); PC(18:3(6Z,9Z,12Z)/22:5(4Z,7Z,10Z,13Z,19Z)-O(16,17)); PC(18:3(6Z,9Z,12Z)/22:6(4Z,7Z,10Z,12E,16Z,19Z)-OH(14)); PC(18:3(6Z,9Z,12Z)/22:6(4Z,7Z,10Z,13E,15E,19Z)-OH(17)); PC(18:3(6Z,9Z,12Z)/22:6(4Z,7Z,11E,13Z,15E,19Z)-2OH(10S,17)); PC(18:3(6Z,9Z,12Z)/22:6(4Z,8Z,10Z,13Z,16Z,19Z)-OH(7)); PC(18:3(6Z,9Z,12Z)/22:6(5Z,7Z,10Z,13Z,16Z,19Z)-OH(4)); PC(18:3(6Z,9Z,12Z)/22:6(5Z,8E,10Z,13Z,15E,19Z)-2OH(7S, 17S)); PC(18:3(6Z,9Z,12Z)/5-iso PGF2VI); PC(18:3(6Z,9Z,12Z)/6 keto-PGF1alpha); PC(18:3(6Z,9Z,12Z)/LTE4); PC(18:3(6Z,9Z,12Z)/PGD1); PC(18:3(6Z,9Z,12Z)/PGD2); PC(18:3(6Z,9Z,12Z)/PGE1); PC(18:3(6Z,9Z,12Z)/PGE2); PC(18:3(6Z,9Z,12Z)/PGF1alpha); PC(18:3(6Z,9Z,12Z)/PGF2alpha); PC(18:3(6Z,9Z,12Z)/PGJ2); PC(18:3(6Z,9Z,12Z)/TXB2); PC(18:3(9,11,15)-OH(13)/14:0); PC(18:3(9,11,15)-OH(13)/14:1(9Z)); PC(18:3(9,11,15)-OH(13)/15:0); PC(18:3(9,11,15)-OH(13)/16:0); PC(18:3(9,11,15)-OH(13)/16:1(9Z)); PC(18:3(9,11,15)-OH(13)/17:0); PC(18:3(9,11,15)-OH(13)/18:0); PC(18:3(9,11,15)-OH(13)/18:1(11Z)); PC(18:3(9,11,15)-OH(13)/18:1(9Z)); PC(18:3(9,11,15)-OH(13)/18:2(9Z,12Z)); PC(18:3(9,11,15)-OH(13)/18:3(6Z,9Z,12Z)); PC(18:3(9,11,15)-OH(13)/18:3(9Z,12Z,15Z)); PC(18:3(9,11,15)-OH(13)/18:4(6Z,9Z,12Z,15Z)); PC(18:3(9,11,15)-OH(13)/20:0); PC(18:3(9,11,15)-OH(13)/20:1(11Z)); PC(18:3(9,11,15)-OH(13)/20:2(11Z,14Z)); PC(18:3(9,11,15)-OH(13)/20:3(5Z,8Z,11Z)); PC(18:3(9,11,15)-OH(13)/20:3(8Z,11Z,14Z)); PC(18:3(9,11,15)-OH(13)/20:4(5Z,8Z,11Z,14Z)); PC(18:3(9,11,15)-OH(13)/20:4(8Z,11Z,14Z,17Z)); PC(18:3(9,11,15)-OH(13)/20:5(5Z,8Z,11Z,14Z,17Z)); PC(18:3(9,11,15)-OH(13)/22:0); PC(18:3(9,11,15)-OH(13)/22:1(13Z)); PC(18:3(9,11,15)-OH(13)/22:2(13Z,16Z)); PC(18:3(9,11,15)-OH(13)/22:3(10Z,13Z,16Z)); PC(18:3(9,11,15)-OH(13)/22:4(7Z,10Z,13Z,16Z)); PC(18:3(9,11,15)-OH(13)/22:5(4Z,7Z,10Z,13Z,16Z)); PC(18:3(9,11,15)-OH(13)/22:5(7Z,10Z,13Z,16Z,19Z)); PC(18:3(9,11,15)-OH(13)/22:6(4Z,7Z,10Z,13Z,16Z,19Z)); PC(18:3(9,11,15)-OH(13)/24:0); PC(18:3(9,11,15)-OH(13)/24:1(15Z)); PC(18:3(9,11,15)-OH(13)/2:0); PC(18:3(9,11,15)-OH(13)/DiMe(11,3)); PC(18:3(9,11,15)-OH(13)/DiMe(11,5)); PC(18:3(9,11,15)-OH(13)/DiMe(13,5)); PC(18:3(9,11,15)-OH(13)/DiMe(9,3)); PC(18:3(9,11,15)-OH(13)/DiMe(9,5)); PC(18:3(9,11,15)-OH(13)/P-16:0); PC(18:3(9,11,15)-OH(13)/P-18:0); PC(18:3(9,11,15)-OH(13)/P-18:1(11Z)); PC(18:3(9,11,15)-OH(13)/P-18:1(9Z)); PC(18:3(9Z,12Z,15Z)/18:1(12Z)-2OH(9,10)); PC(18:3(9Z,12Z,15Z)/18:1(12Z)-O(9S,10R)); PC(18:3(9Z,12Z,15Z)/18:1(9Z)-O(12,13)); PC(18:3(9Z,12Z,15Z)/18:2(10E,12Z)+=O(9)); PC(18:3(9Z,12Z,15Z)/18:2(9Z,11E)+=O(13)); PC(18:3(9Z,12Z,15Z)/18:3(10,12,15)-OH(9)); PC(18:3(9Z,12Z,15Z)/18:3(9,11,15)-OH(13)); PC(18:3(9Z,12Z,15Z)/19:0); PC(18:3(9Z,12Z,15Z)/19:1(9Z)); PC(18:3(9Z,12Z,15Z)/20:3(5Z,11Z,14Z)-O(8,9)); PC(18:3(9Z,12Z,15Z)/20:3(5Z,8Z,11Z)-O(14R,15S)); PC(18:3(9Z,12Z,15Z)/20:3(5Z,8Z,14Z)-O(11S,12R)); PC(18:3(9Z,12Z,15Z)/20:3(6,8,11)-OH(5)); PC(18:3(9Z,12Z,15Z)/20:3(8Z,11Z,14Z)-2OH(5,6)); PC(18:3(9Z,12Z,15Z)/20:3(8Z,11Z,14Z)-O(5,6)); PC(18:3(9Z,12Z,15Z)/20:4(5E,8Z,12Z,14Z)-OH(11R)); PC(18:3(9Z,12Z,15Z)/20:4(5Z,7E,11Z,14Z)-OH(9)); PC(18:3(9Z,12Z,15Z)/20:4(5Z,8Z,10E,14Z)-OH(12S)); PC(18:3(9Z,12Z,15Z)/20:4(5Z,8Z,11Z,13E)+=O(15)); PC(18:3(9Z,12Z,15Z)/20:4(5Z,8Z,11Z,13E)-OH(15S)); PC(18:3(9Z,12Z,15Z)/20:4(5Z,8Z,11Z,14Z)-OH(16R)); PC(18:3(9Z,12Z,15Z)/20:4(5Z,8Z,11Z,14Z)-OH(17)); PC(18:3(9Z,12Z,15Z)/20:4(5Z,8Z,11Z,14Z)-OH(18R)); PC(18:3(9Z,12Z,15Z)/20:4(5Z,8Z,11Z,14Z)-OH(19S)); PC(18:3(9Z,12Z,15Z)/20:4(5Z,8Z,11Z,14Z)-OH(20)); PC(18:3(9Z,12Z,15Z)/20:4(6E,8Z,11Z,13E)-2OH(5S,15S)); PC(18:3(9Z,12Z,15Z)/20:4(6E,8Z,11Z,14Z)+=O(5)); PC(18:3(9Z,12Z,15Z)/20:4(6E,8Z,11Z,14Z)-OH(5S)); PC(18:3(9Z,12Z,15Z)/20:4(6Z,8E,10E,14Z)-2OH(5S,12R)); PC(18:3(9Z,12Z,15Z)/20:4(7E,9E,11Z,13E)-3OH(5S,6R,15S)); PC(18:3(9Z,12Z,15Z)/20:4(8Z,11Z,14Z,17Z)-2OH(5S,6R)); PC(18:3(9Z,12Z,15Z)/20:5(5Z,8Z,10E,14Z,17Z)-OH(12)); PC(18:3(9Z,12Z,15Z)/20:5(5Z,8Z,11Z,14Z,16E)-OH(18)); PC(18:3(9Z,12Z,15Z)/20:5(5Z,8Z,11Z,14Z,16E)-OH(18R)); PC(18:3(9Z,12Z,15Z)/20:5(6E,8Z,11Z,14Z,17Z)-OH(5)); PC(18:3(9Z,12Z,15Z)/20:5(7Z,9Z,11E,13E,17Z)-3OH(5,6,15)); PC(18:3(9Z,12Z,15Z)/22:5(4Z,7Z,10Z,13Z,19Z)-O(16,17)); PC(18:3(9Z,12Z,15Z)/22:6(4Z,7Z,10Z,12E,16Z,19Z)-OH(14)); PC(18:3(9Z,12Z,15Z)/22:6(4Z,7Z,10Z,13E,15E,19Z)-OH(17)); PC(18:3(9Z,12Z,15Z)/22:6(4Z,7Z,11E,13Z,15E,19Z)-2OH(10S,17)); PC(18:3(9Z,12Z,15Z)/22:6(4Z,8Z,10Z,13Z,16Z,19Z)-OH(7)); PC(18:3(9Z,12Z,15Z)/22:6(5Z,7Z,10Z,13Z,16Z,19Z)-OH(4)); PC(18:3(9Z,12Z,15Z)/22:6(5Z,8E,10Z,13Z,15E,19Z)-2OH(7S, 17S)); PC(18:3(9Z,12Z,15Z)/5-iso PGF2VI); PC(18:3(9Z,12Z,15Z)/6 keto-PGF1alpha); PC(18:3(9Z,12Z,15Z)/LTE4); PC(18:3(9Z,12Z,15Z)/PGD1); PC(18:3(9Z,12Z,15Z)/PGD2); PC(18:3(9Z,12Z,15Z)/PGE1); PC(18:3(9Z,12Z,15Z)/PGE2); PC(18:3(9Z,12Z,15Z)/PGF1alpha); PC(18:3(9Z,12Z,15Z)/PGF2alpha); PC(18:3(9Z,12Z,15Z)/PGJ2); PC(18:3(9Z,12Z,15Z)/TXB2); PC(18:4(6Z,9Z,12Z,15Z)/18:1(12Z)-2OH(9,10)); PC(18:4(6Z,9Z,12Z,15Z)/18:1(12Z)-O(9S,10R)); PC(18:4(6Z,9Z,12Z,15Z)/18:1(9Z)-O(12,13)); PC(18:4(6Z,9Z,12Z,15Z)/18:2(10E,12Z)+=O(9)); PC(18:4(6Z,9Z,12Z,15Z)/18:2(9Z,11E)+=O(13)); PC(18:4(6Z,9Z,12Z,15Z)/18:3(10,12,15)-OH(9)); PC(18:4(6Z,9Z,12Z,15Z)/18:3(9,11,15)-OH(13)); PC(18:4(6Z,9Z,12Z,15Z)/20:3(5Z,11Z,14Z)-O(8,9)); PC(18:4(6Z,9Z,12Z,15Z)/20:3(5Z,8Z,11Z)-O(14R,15S)); PC(18:4(6Z,9Z,12Z,15Z)/20:3(5Z,8Z,14Z)-O(11S,12R)); PC(18:4(6Z,9Z,12Z,15Z)/20:3(6,8,11)-OH(5)); PC(18:4(6Z,9Z,12Z,15Z)/20:3(8Z,11Z,14Z)-2OH(5,6)); PC(18:4(6Z,9Z,12Z,15Z)/20:3(8Z,11Z,14Z)-O(5,6)); PC(18:4(6Z,9Z,12Z,15Z)/20:4(5E,8Z,12Z,14Z)-OH(11R)); PC(18:4(6Z,9Z,12Z,15Z)/20:4(5Z,7E,11Z,14Z)-OH(9)); PC(18:4(6Z,9Z,12Z,15Z)/20:4(5Z,8Z,10E,14Z)-OH(12S)); PC(18:4(6Z,9Z,12Z,15Z)/20:4(5Z,8Z,11Z,13E)+=O(15))